AGORA2 Salmonella enterica subsp enterica serovar Enteritidis str 639672 46: Starch and sucrose metabolism
Organism: Salmonella enterica subsp enterica serovar Enteritidis str 639672 46
20 reactions and 13 genes.

- Maltose + maltotriose => D-glucose + Maltotetraose in the cytosol. Amylomaltase (maltotriose) (EC 2.4.1.25), encoded by SEEE7246_RS38265. MetaNetX MNXR94163.
- H2O + alpha-Methyl-D-glucoside <=> D-glucose + methanol in the cytosol. beta-glucosidase (methyl-alpha-D-glucoside) (EC 3.2.1.21), encoded by SEEE7246_RS42295. MetaNetX MNXR94312.
- H2O + beta-Methylglucoside <=> D-glucose + methanol in the cytosol. beta-glucosidase (EC 3.2.1.21), encoded by SEEE7246_RS42295. MetaNetX MNXR94313.
- Maltose + Maltotetraose => D-glucose + maltopentaose in the cytosol. Amylomaltase (maltotetraose) (EC 2.4.1.25), encoded by SEEE7246_RS38265. MetaNetX MNXR94164.
- Maltose + maltopentaose => D-glucose + Maltohexaose in the cytosol. Amylomaltase (maltopentaose) (EC 2.4.1.25), encoded by SEEE7246_RS38265. MetaNetX MNXR94165.
- Maltose + Maltohexaose => D-glucose + maltoheptaose in the cytosol. Amylomaltase (maltohexaose) (EC 2.4.1.25), encoded by SEEE7246_RS38265. MetaNetX MNXR94166.
- maltoheptaose + phosphate <=> D-Glucose 1-phosphate + Maltohexaose in the cytosol. Maltodextrin phosphorylase (maltoheptaose) (EC 2.4.1.1), encoded by SEEE7246_RS38270. MetaNetX MNXR39736.
- CTP + D-Glucose 1-phosphate + H+ <=> CDPglucose + Diphosphate in the cytosol. Glucose-1-phosphate cytidylyltransferase (EC 2.7.7.33), encoded by SEEE7246_RS27905. MetaNetX MNXR71287.
- maltopentaose + phosphate <=> D-Glucose 1-phosphate + Maltotetraose in the cytosol. Maltodextrin phosphorylase (maltopentaose) (EC 2.4.1.1), encoded by SEEE7246_RS38270. MetaNetX MNXR83380.
- Maltohexaose + phosphate <=> D-Glucose 1-phosphate + maltopentaose in the cytosol. Maltodextrin phosphorylase (maltohexaose) (EC 2.4.1.1), encoded by SEEE7246_RS38270. MetaNetX MNXR39735.
- cellobiose + H2O => 2 D-glucose in the cytosol. 1,4-beta-D-Glucan glucohydrolase (EC 3.2.1.21), encoded by SEEE7246_RS42295. MetaNetX MNXR6106.
- ADP alpha-D-glucoside(2-) => ADP + Glycogen + H+ in the cytosol. glycogen synthase (ADPGlc) (EC 2.4.1.21), encoded by SEEE7246_RS38370. MetaNetX MNXR80378.
- Glycogen + phosphate => D-Glucose 1-phosphate in the cytosol. glycogen phosphorylase, encoded by SEEE7246_RS38270 or SEEE7246_RS38365. MetaNetX MNXR93939.
- H2O + Maltose => 2 D-glucose in the cytosol. Alpha-Glucosidase (EC 3.2.1.20), encoded by SEEE7246_RS41510. KEGG R00028; MetaNetX MNXR101350.
- H2O + Maltose 6-phosphate => D-Glucose 6-phosphate + D-glucose in the cytosol. maltose-6-phosphate hydrolase (EC 3.2.1.122), no gene assigned. MetaNetX MNXR93691.
- D-Glucose 6-phosphate + UDPglucose => H+ + alpha,alpha-Trehalose 6-phosphate + UDP in the cytosol. alpha,alpha-trehalose-phosphate synthase (UDP-forming) (EC 2.4.1.15), encoded by SEEE7246_RS31065. MetaNetX MNXR69996.
- H2O + alpha,alpha-Trehalose 6-phosphate => D-Glucose 6-phosphate + D-glucose in the cytosol. trehalose-6-phosphate hydrolase (EC 3.2.1.93), encoded by SEEE7246_RS29725. MetaNetX MNXR93690.
- H2O + alpha,alpha-Trehalose 6-phosphate => phosphate + Trehalose in the cytosol. trehalose-phosphatase (EC 3.1.3.12), encoded by SEEE7246_RS31060. MetaNetX MNXR5121.
- H2O + Trehalose => 2 D-glucose in the cytosol. Alpha, Alpha-Trehalase (EC 3.2.1.28), encoded by SEEE7246_RS31820 or SEEE7246_RS38700. KEGG R06103; MetaNetX MNXR95163.
- Acetyl-CoA + Maltose <=> Acetyl-maltose + CoA in the cytosol. maltose O-acetyltransferase (EC 2.3.1.79), encoded by SEEE7246_RS41165. MetaNetX MNXR3392.

Genes: SEEE7246_RS38265, SEEE7246_RS42295, SEEE7246_RS27905, SEEE7246_RS38270, SEEE7246_RS38365, SEEE7246_RS38370, SEEE7246_RS41510, SEEE7246_RS41165, SEEE7246_RS29725, SEEE7246_RS31060, SEEE7246_RS31065, SEEE7246_RS31820, SEEE7246_RS38700